# Cardiolipin Biosynthesis CL(12:0/15:0/15:1(11Z)/18:0) (PW006822)

Organism: Saccharomyces cerevisiae S288C
Source: YMDB

## Reactions of these enzymes among the pathway's metabolites
1. PA(12:0/15:0) + Hydrogen Ion + Cytidine triphosphate => Pyrophosphate + CDP-DG(12:0/15:0); enzyme: Phosphatidate cytidylyltransferase (CDS1), Phosphatidate cytidylyltransferase, mitochondrial (TAM41)
2. CDP-DG(12:0/15:0) + Glycerol 3-phosphate => PGP(16:0/16:0) + Hydrogen Ion + Cytidine monophosphate; enzyme: CDP-diacylglycerol--glycerol-3-phosphate 3-phosphatidyltransferase (PGS1)
3. PGP(16:0/16:0) + water => phosphate + PG(16:0/16:0); enzyme: Phosphatidylglycerophosphatase GEP4, mitochondrial (GEP4)
4. PG(16:0/16:0) + CDP-DG(15:1(11Z)/18:0) => Cytidine monophosphate + Hydrogen Ion + CL(12:0/15:0/15:1(11Z)/18:0); enzyme: Cardiolipin synthase (CRD1)
5. CL(12:0/15:0/15:1(11Z)/18:0) => 1-MLCL(0:0/16:0/16:0/16:0); enzyme: Cld1p (N1P9W4)
6. 2-MLCL(16:0/16:0/16:0/0:0) => CL(12:0/15:0/15:1(11Z)/18:0); enzyme: Taz1p (N1NWI7)

## Proteins
Probable 1-acyl-sn-glycerol-3-phosphate acyltransferase (SLC1, YDL052C, P33333); Glycerol-3-phosphate O-acyltransferase 1 (GPT1, YBL011W, P32784); Glycerol-3-phosphate O-acyltransferase 2 (GPT2, YKR067W, P36148); Lysophospholipid acyltransferase (ALE1, YOR175C, Q08548); CDP-diacylglycerol--glycerol-3-phosphate 3-phosphatidyltransferase (PGS1, YCL004W, P25578); Phosphatidate cytidylyltransferase (CDS1, YBR029C, P38221); Cardiolipin synthase (CRD1, YDL142C, Q07560); Lipase 5 (TGL5, YOR081C, Q12043); Lipase 4 (TGL4, YKR089C, P36165); Phosphatidylglycerophosphatase GEP4, mitochondrial (GEP4, YHR100C, P38812); Taz1p (N1NWI7); Cld1p (N1P9W4); Mitochondrial distribution and morphology protein 35 (MDM35, YKL053C-A, O60200); Mitochondrial distribution and morphology protein 10 (MDM10, YAL010C, P18409); Maintenance of mitochondrial morphology protein 1 (MMM1, YLL006W, P41800); Mitochondrial distribution and morphology protein 34 (MDM34, YGL219C, P53083); Phosphatidate cytidylyltransferase, mitochondrial (TAM41, YGR046W, P53230); Protein UPS1, mitochondrial (UPS1, YLR193C, Q05776); Lysophosphatidic acid:oleoyl-CoA acyltransferase 1 (LOA1, YPR139C, Q06508); Mitochondrial distribution and morphology protein 12 (MDM12, YOL009C, Q92328)

## Metabolites
Coenzyme A; Glycerol 3-phosphate; Pyrophosphate; LPA(16:0/0:0); Cytidine triphosphate; Palmityl-CoA; Dihydroxyacetone phosphate; Cytidine monophosphate; NADPH; NADP; hexadec-2-enoyl-CoA; palmitoyl-CoA; hydron; water; phosphate; PA(16:0/16:1(9Z)); CL(12:0/15:0/15:1(11Z)/18:0); 1-MLCL(0:0/16:0/16:0/16:0); 2-MLCL(16:0/16:0/16:0/0:0); CDP-DG(12:0/15:0); CDP-DG(15:1(11Z)/18:0); PA(12:0/15:0); PGP(16:0/16:0); PG(16:0/16:0); Glycerone phosphate